One subsystem of SRR9206218.asm1 (Gibbons-Lab/2021_microbiome_course_data), a genome-scale metabolic model of an organism or community that the file does not name: 37 reactions and 8 genes.
The model file names no subsystems; reactions are grouped by the subsystem or pathway that their identifiers have in BiGG, VMH, KEGG or MetaCyc, so a group may be only a fragment of its pathway.

reaction | equation | compartment | EC | gene rule | PMID
Linoleoyl-CoA hydrolase (18:2(9Z,12Z)) | H2O + Linoleic coenzyme A => CoA + H+ + Linoleic acid (all cis C18:2) n-6 | cytosol | 3.1.2.2 | - | -
Fatty acid  CoA ligase  tetradecenoate | ATP + CoA + Tetradecenoate (n-C14:1) => AMP + Diphosphate + Tetradecenoyl-CoA (n-C14:1CoA) | cytosol | 6.2.1.3 | k141_1254_30 or k141_1302_49 or k141_31_27 | -
Fatty acid  CoA ligase  hexanoate | ATP + CoA + Hexanoate (n-C6:0) => AMP + Hexanoyl-CoA (n-C6:0CoA) + Diphosphate | cytosol | - | k141_1302_49 | -
Fatty acid  CoA ligase  heptanoate transport via vectoral Co A coupling | ATP [cytosol] + CoA [cytosol] + H+ [periplasm] + Heptanoate [periplasm] => AMP [cytosol] + H+ [cytosol] + Heptanoyl-COA [cytosol] + Diphosphate [cytosol] | several | - | k141_1302_49 or k141_414_22 | -
Acyl CoA dehydrogenase  heptanoyl CoA | FAD + Heptanoyl-COA + 2 H+ <=> FADH2 + Hep 2 enoyl CoA | cytosol | - | - | -
Fatty acid  CoA ligase  Phenyl decanoate transport via vectoral Co A coupling | ATP [cytosol] + CoA [cytosol] + H+ [periplasm] + 10 Phenyldecanoic acid [periplasm] => AMP [cytosol] + H+ [cytosol] + Phenyl Decanoyl CoA Phe C100CoA [cytosol] + Diphosphate [cytosol] | several | - | k141_1302_49 or k141_414_22 | -
Acyl CoA dehydrogenase  Phenyldecanoyl CoA | FAD + Phenyl Decanoyl CoA Phe C100CoA + 2 H+ <=> FADH2 + Phenyl deca 2 enoyl CoA | cytosol | - | k141_1131_25 | -
Fatty acid  CoA ligase  Phenyl pentanoate transport via vectoral Co A coupling | ATP [cytosol] + CoA [cytosol] + H+ [periplasm] + 5 phenylvaleric acid [periplasm] => AMP [cytosol] + H+ [cytosol] + Diphosphate [cytosol] + Phenyl Pentanoyl CoA Phe C50CoA [cytosol] | several | - | k141_1302_49 or k141_414_22 | -
Acyl CoA dehydrogenase  Phenylpentanoyl CoA | FAD + Phenyl Pentanoyl CoA Phe C50CoA + 2 H+ <=> FADH2 + Phenyl pent 2 enoyl CoA | cytosol | - | k141_1131_25 | -
Fatty acid  CoA ligase  Phenyl hexanoate transport via vectoral Co A coupling | ATP [cytosol] + CoA [cytosol] + H+ [periplasm] + 6 Phenylhexanoic acid [periplasm] => AMP [cytosol] + H+ [cytosol] + Phenyl Hexanoyl CoA Phe C160CoA [cytosol] + Diphosphate [cytosol] | several | - | k141_1302_49 or k141_414_22 | -
Acyl CoA dehydrogenase  Phenylhexanoyl CoA | FAD + Phenyl Hexanoyl CoA Phe C160CoA + 2 H+ <=> FADH2 + Phenyl hexa 2 enoyl CoA | cytosol | - | k141_1131_25 | -
Fatty acid  CoA ligase  Phenyl heptanoate transport via vectoral Co A coupling | ATP [cytosol] + CoA [cytosol] + H+ [periplasm] + 7 Phenylheptanoic acid [periplasm] => AMP [cytosol] + H+ [cytosol] + Phenyl Heptanoyl CoA Phe C70CoA [cytosol] + Diphosphate [cytosol] | several | - | k141_1302_49 or k141_414_22 | -
Acyl CoA dehydrogenase  Phenylheptanoyl CoA | FAD + Phenyl Heptanoyl CoA Phe C70CoA + 2 H+ <=> FADH2 + Phenyl hepta 2 enoyl CoA | cytosol | - | k141_1131_25 | -
Fatty acid  CoA ligase  Phenyl octanoate transport via vectoral Co A coupling | ATP [cytosol] + CoA [cytosol] + H+ [periplasm] + 8 Phenyloctanoic acid [periplasm] => AMP [cytosol] + H+ [cytosol] + Phenyl Octanoyl CoA Phe C80CoA [cytosol] + Diphosphate [cytosol] | several | - | k141_1302_49 or k141_414_22 | -
Acyl CoA dehydrogenase  Phenyloctanoyl CoA | FAD + Phenyl Octanoyl CoA Phe C80CoA + 2 H+ <=> FADH2 + Phenyl octa 2 enoyl CoA | cytosol | - | k141_1131_25 | -
Fatty acid  CoA ligase  Phenyl nonanoate transport via vectoral Co A coupling | ATP [cytosol] + CoA [cytosol] + H+ [periplasm] + 9 Phenylnonanoic acid [periplasm] => AMP [cytosol] + H+ [cytosol] + Phenyl nonanoyl CoA Phe C90CoA [cytosol] + Diphosphate [cytosol] | several | - | k141_1302_49 or k141_414_22 | -
Acyl CoA dehydrogenase  Phenylnonanoyl CoA | FAD + Phenyl nonanoyl CoA Phe C90CoA + 2 H+ <=> FADH2 + Phenyl nona 2 enoyl CoA | cytosol | - | k141_1131_25 | -
Palmitoyl Coenzyme A Hydrolase | H2O + Vaccenyl coenzyme A => CoA + H+ + Vaccenic acid | cytosol | - | - | -
Acetyl CoA C acyltransferase  3 oxophenylhexanoyl CoA | 3 Oxophenylhexanoyl CoA + CoA => Acetyl-CoA + 4 Phenyl butyryl CoA Phe C4CoA | cytosol | - | - | -
Fatty acid synthase  n C80   lumped reaction | Acetyl-CoA + 8 H+ + 3 Malonyl CoA + 6 NADPH => 3 CO2 + 4 CoA + 2 H2O + 6 NADP+ + Octanoate (n-C8:0) | cytosol | 2.3.1.85 | k141_49_5 | -
Fatty acid synthase  n C100 | 3 H+ + Malonyl CoA + 2 NADPH + Octanoate (n-C8:0) => CO2 + CoA + Decanoate (n-C10:0) + H2O + 2 NADP+ | cytosol | 2.3.1.85 | k141_49_5 | -
Fatty acid synthase  n C120 | Decanoate (n-C10:0) + 3 H+ + Malonyl CoA + 2 NADPH => CO2 + CoA + Dodecanoate (n-C12:0) + H2O + 2 NADP+ | cytosol | 2.3.1.85 | k141_49_5 | -
Fatty acid synthase  n C140 | Dodecanoate (n-C12:0) + 3 H+ + Malonyl CoA + 2 NADPH => CO2 + CoA + H2O + 2 NADP+ + Tetradecanoate (n-C14:0) | cytosol | 2.3.1.85 | k141_49_5 | -
Fatty acid synthase  n C160 | 3 H+ + Malonyl CoA + 2 NADPH + Tetradecanoate (n-C14:0) => CO2 + CoA + H2O + Hexadecanoate (n-C16:0) + 2 NADP+ | cytosol | 2.3.1.85 | k141_49_5 | -
Fatty acid synthase  n C180 | 3 H+ + Hexadecanoate (n-C16:0) + Malonyl CoA + 2 NADPH => CO2 + CoA + H2O + 2 NADP+ + Octadecanoate (n-C18:0) | cytosol | 2.3.1.85 | k141_49_5 | -
Fatty acid oxidation (octadecanoate) | ATP + 9 CoA + 8 FAD + 8 H2O + 8 NAD+ + Octadecanoate (n-C18:0) => 9 Acetyl-CoA + AMP + 8 FADH2 + 8 H+ + 8 NADH + Diphosphate | cytosol | - | - | -
Fatty acid synthase  n C181 | 4 H+ + Hexadecanoate (n-C16:0) + Malonyl CoA + 3 NADPH + O2 => CO2 + CoA + 3 H2O + 3 NADP+ + Octadecenoate (n-C18:1) | cytosol | - | k141_49_5 | -
Fatty acid synthase  n C161 | 4 H+ + Malonyl CoA + 3 NADPH + O2 + Tetradecanoate (n-C14:0) => CO2 + CoA + 3 H2O + Hexadecenoate (n-C16:1) + 3 NADP+ | cytosol | - | k141_49_5 | -
FAO11 | ATP + 8 CoA + 6 FAD + 7 H2O + Hexadecenoate (n-C16:1) + 7 NAD+ => 8 Acetyl-CoA + AMP + 6 FADH2 + 7 H+ + 7 NADH + Diphosphate | cytosol | - | - | -
Long-Chain-Fatty-Acid Coenzyme A Ligase | ATP + CoA + Dodecanoate (n-C12:0) => AMP + Dodecanoyl-CoA (n-C12:0CoA) + Diphosphate | cytosol | - | k141_1254_30 or k141_1302_49 | -
Acyl CoA dehydrogenase  Phenylbutyryl CoA | FAD + 4 Phenyl butyryl CoA Phe C4CoA + 2 H+ <=> FADH2 + 4 Phenyl but 2 enoyl CoA | cytosol | - | k141_1131_25 | -
Acetyl CoA C acyltransferase  3 oxophenylpentaoyl CoA | 3 Oxophenylpentanoyl CoA + CoA => Acetyl-CoA + 3 Phenyl propionyl CoA Phe C30 CoA | cytosol | - | - | -
Acyl CoA dehydrogenase  Phenylpropionyl CoA | FAD + 3 Phenyl propionyl CoA Phe C30 CoA + 2 H+ <=> Cinnamoyl CoA + FADH2 | cytosol | - | k141_1131_25 | -
Cinnamoyl CoA Hydrolase | Cinnamoyl CoA + H2O => Trans-Cinnamate + CoA + H+ | cytosol | - | - | -
Malonyl-CoA Decarboxylase cytoplasmic | H+ + Malonyl CoA => Acetyl-CoA + CO2 | cytosol | 4.1.1.9 | k141_73_7 and k141_73_9 | -
Fatty acid CoA thioesterase  pentanoate | H2O + Pentanoyl-CoA => CoA + H+ + Pentanoate | cytosol | - | - | -
Fatty acid  CoA ligase  pentanoate | ATP + CoA + Pentanoate => AMP + Diphosphate + Pentanoyl-CoA | cytosol | - | k141_1302_49 | -

Subsystem: Fatty Acid Metabolism